One subsystem of AGORA2 Clostridium botulinum B str Eklund 17B, a genome-scale metabolic model of Clostridium botulinum B str Eklund 17B, version 2.01: 6 reactions and 12 genes.

1. GTP:alpha-D-glucose-1-phosphate guanylyltransferase
   D-Glucose 1-phosphate + GTP + H+ -> GDP-glucose + Diphosphate  (cytosol)
   Genes: WP_012423481.1

2. UTP:alpha-D-xylose-1-phosphate uridylyltransferase
   alpha-D-Xylose 1-phosphate + UTP <-> Diphosphate + UDP-alpha-D-xylose(2-)  (cytosol)
   Genes: WP_012424672.1

3. CDP-3,6-dideoxy-D-glucose 2-epimerase
   CDP-3,6-dideoxy-D-glucose <-> CDP-3,6-dideoxy-D-mannose  (cytosol)
   Genes: CB17B_RS02400 or WP_012424440.1 or WP_012424203.1 or WP_012423565.1

4. Glucose-1-Phosphate Thymidylyltransferase, EC 2.7.7.24
   dTTP + D-Glucose 1-phosphate + H+ -> dTDP-glucose(2-) + Diphosphate  (cytosol)
   Genes: CB17B_RS15580 or WP_012425432.1
   MetaNetX MNXR69063

5. DTDPglucose 4, 6-Dehydratase, EC 4.2.1.46
   dTDP-glucose(2-) -> dTDP-4-dehydro-6-deoxy-alpha-D-glucose(2-) + H2O  (cytosol)
   Genes: WP_012424996.1 or CB17B_RS15570
   MetaNetX MNXR5009

6. ATP:D-ribose-5-phosphate 1-phosphotransferase
   ATP + alpha-D-Ribose 5-phosphate <-> ADP + H+ + D-Ribose 1,5-bisphosphate  (cytosol)
   Genes: WP_012424583.1 or CB17B_RS02355

Genes: WP_012423481.1, WP_012424672.1, CB17B_RS02400, WP_012424440.1, WP_012424203.1, WP_012423565.1, CB17B_RS15580, WP_012425432.1, WP_012424583.1, CB17B_RS02355, WP_012424996.1, CB17B_RS15570

Subsystem: Nucleotide sugar metabolism